Cardiolipin Biosynthesis CL(a-13:0/i-24:0/a-21:0/i-17:0) (SMP0048882, PW049790)

Organism: Homo sapiens
Category: Disease

Summary
Cardiolipin (CL) is an important component of the inner mitochondrial membrane where it constitutes about 20% of the total lipid composition. It is essential for the optimal function of numerous enzymes that are involved in mitochondrial energy metabolism. (Wikipedia) Cardiolipin biosynthesis occurs mainly in the mitochondria, but there also exists an alternative synthesis route for CDP-diacylglycerol that takes place in the endoplasmic reticulum. This second route may supplement this pathway. All membrane-localized enzymes are coloured dark green in the image. First, dihydroxyacetone phosphate (or glycerone phosphate) from glycolysis is used by the cytosolic enzyme glycerol-3-phosphate dehydrogenase [NAD(+)] to synthesize sn-glycerol 3-phosphate. Second, the mitochondrial outer membrane enzyme glycerol-3-phosphate acyltransferase esterifies an acyl-group to the sn-1 position of sn-glycerol 3-phosphate to form 1-acyl-sn-glycerol 3-phosphate (lysophosphatidic acid or LPA). Third, the enzyme 1-acyl-sn-glycerol-3-phosphate acyltransferase converts LPA into phosphatidic acid (PA or 1,2-diacyl-sn-glycerol 3-phosphate) by esterifying an acyl-group to the sn-2 position of the glycerol backbone. PA is then transferred to the inner mitochondrial membrane to continue cardiolipin synthesis. Fourth, magnesium-dependent phosphatidate cytidylyltransferase catalyzes the conversion of PA into CDP-diacylglycerol. Fifth, CDP-diacylglycerol--glycerol-3-phosphate 3-phosphatidyltransferase synthesizes phosphatidylglycerophosphate (PGP). Sixth, phosphatidylglycerophosphatase and protein-tyrosine phosphatase dephosphorylates PGP to form phosphatidylglycerol (PG). Last, cardiolipin synthase catalyzes the synthesis of cardiolipin by transferring a phosphatidyl group from a second CDP-diacylglycerol to PG. It requires a divalent metal cation cofactor. Newly synthesized cardiolipins undergo remodeling, a process carried out by the enzyme tafazzin. A mutated tafazzin gene disrupts this post-synthetic remodeling and causes Barth syndrome (BTHS), an X-linked human disease (PMID: 16973164). BTHS patients seem to lack acyl specificity and consequently, many potential cardiolipin species can exist (PMID: 16226238).

Steps
1. NADH + Dihydroxyacetone phosphate + Hydrogen Ion => NAD + Glycerol 3-phosphate; enzyme: Glycerol-3-phosphate dehydrogenase [NAD(+)], cytoplasmic (GPD1)
2. Anteisotridecanoyl-CoA + Glycerol 3-phosphate => Coenzyme A + LPA(a-13:0/0:0); enzyme: Glycerol-3-phosphate acyltransferase 1, mitochondrial (GPAM)
3. Isotetracosanoyl-CoA + LPA(a-13:0/0:0) => Coenzyme A + PA(a-13:0/i-24:0); enzyme: 1-acyl-sn-glycerol-3-phosphate acyltransferase epsilon (AGPAT5)
4. PA(a-13:0/i-24:0) + Cytidine triphosphate => CDP-DG(a-13:0/i-24:0) + Pyrophosphate; enzyme: Phosphatidate cytidylyltransferase 2 (CDS2); EC 2.7.7.41
5. CDP-DG(a-13:0/i-24:0) + Glycerol 3-phosphate => Cytidine monophosphate + PGP(a-13:0/i-24:0); enzyme: CDP-diacylglycerol--glycerol-3-phosphate 3-phosphatidyltransferase, mitochondrial (PGS1); EC 2.7.8.5
6. Water + PGP(a-13:0/i-24:0) => PG(a-13:0/i-24:0) + Phosphate; enzyme: Phosphatidylglycerophosphatase and protein-tyrosine phosphatase 1 (PTPMT1)
7. PG(a-13:0/i-24:0) + CDP-DG(a-21:0/i-17:0) => Cytidine monophosphate + CL(a-13:0/i-24:0/a-21:0/i-17:0); enzyme: Cardiolipin synthase (CRLS1)

Linked pathways
Glycolysis via Dihydroxyacetone phosphate

Proteins
Phosphatidate cytidylyltransferase 2 (CDS2, O95674); Cardiolipin synthase (CRLS1, Q9UJA2); CDP-diacylglycerol--glycerol-3-phosphate 3-phosphatidyltransferase, mitochondrial (PGS1, Q32NB8); Glycerol-3-phosphate acyltransferase 1, mitochondrial (GPAM, Q9HCL2); Glycerol-3-phosphate dehydrogenase [NAD(+)], cytoplasmic (GPD1, P21695); Phosphatidylglycerophosphatase and protein-tyrosine phosphatase 1 (PTPMT1, Q8WUK0); 1-acyl-sn-glycerol-3-phosphate acyltransferase epsilon (AGPAT5, Q9NUQ2)

Metabolites
Anteisotridecanoyl-CoA; CDP-DG(a-13:0/i-24:0); CDP-DG(a-21:0/i-17:0); CL(a-13:0/i-24:0/a-21:0/i-17:0); Coenzyme A; Cytidine monophosphate; Cytidine triphosphate; Dihydroxyacetone phosphate; Glycerol 3-phosphate; Hydrogen Ion; Isotetracosanoyl-CoA; LPA(a-13:0/0:0); NAD; NADH; PA(a-13:0/i-24:0); PG(a-13:0/i-24:0); PGP(a-13:0/i-24:0); Phosphate; Pyrophosphate; Water

References
PMID 16678169, PMID 21173190, PMID 22409430, PMID 18238778, PMID 16460752, PMID 24549054, PMID 7772607, PMID 14702039, PMID 17974005